One subsystem of KBase model GCF_000960975.1, a genome-scale metabolic model of Martelella endophytica: 3 reactions and 3 genes.
The model file names no subsystems; reactions are grouped by the subsystem or pathway that their identifiers have in BiGG, VMH, KEGG or MetaCyc, so a group may be only a fragment of its pathway.

reaction | equation | compartment | EC | gene rule | PMID
UDP-N-acetylmuramate:L-alanine ligase (ADP-forming) | ATP + L-Alanine + UDP-MurNAc -> ADP + Phosphate + H+ + UDP-N-acetylmuramoyl-L-alanine | cytosol | 6.3.2.8 | TM49_RS18235 | -
UDP-N-acetylmuramoyl-L-alanine:D-glutamate ligase(ADP-forming) | ATP + D-Glutamate + UDP-N-acetylmuramoyl-L-alanine -> ADP + Phosphate + H+ + UDP-N-acetylmuramoyl-L-alanyl-D-glutamate | cytosol | 6.3.2.9 | TM49_RS18250 | -
glutamate racemase | L-Glutamate <-> D-Glutamate | cytosol | 5.1.1.3 | TM49_RS14995 | -

Genes: TM49_RS18235, TM49_RS18250, TM49_RS14995

Subsystem: D-Glutamine and D-glutamate metabolism